One subsystem of Path2Models BMID000000142177, a genome-scale metabolic model of Listeria monocytogenes SLCC2378: 3 reactions and 3 genes.
The model assigns no subsystems; reactions are grouped by the KEGG pathway of their KEGG reaction, so a group may be only a fragment of its pathway. Arrows are two-way because the pipeline did not curate directions.

- H(+) + H2O + 2-phenylacetamide ⇌ H(+) + NH4(+) + phenylacetate in the intracellular. 2-phenylacetamide amidohydrolase (EC 3.5.1.4), encoded by LMOSLCC2378_0863 or LMOSLCC2378_2606.
- H2O + acrylamide ⇌ acrylate + NH4(+) in the intracellular. R05551 (EC 3.5.1.4, 3.5.1.49), encoded by LMOSLCC2378_0863 or LMOSLCC2378_2606.
- (S)-lactate + acetyl-CoA(4-) ⇌ lactoyl-CoA(4-) + acetate in the intracellular. R05508 (EC 2.8.3.1), encoded by LMOSLCC2378_2202.

Subsystem: Styrene degradation